1316410.3 (emmamglass/Bacterial_Pathogens_GENRE_Database): Selenocompound metabolism
Organism: Streptococcus sp. HSISS1
8 reactions and 27 genes.
The model file names no subsystems; reactions are grouped by the subsystem or pathway that their identifiers have in BiGG, VMH, KEGG or MetaCyc, so a group may be only a fragment of its pathway.
Identifiers like sno:Snov_3279 are KEGG genes, often of other species, which seem to stand in for this genome's matching genes.

reaction | equation | compartment | EC | gene rule | PMID
rxn23129_c: ATP:selenate adenylyltransferase | Selenate + ATP ⇌ PPi + Adenylylselenate | cytosol | 2.7.7.4 | sno:Snov_3279 or gur:Gura_3828 or bob:GN304_01215 or cfm:BJL90_12025 or fer:FNB15_04195 or bvl:BF3285c1_0489 | -
rxn32752_c: Hydrogen selenide:NADP+ oxidoreductase | Selenite + 3 NADPH + 4 H+ ⇌ Selenide + 3 H2O + 3 NADP | cytosol | 1.8.1.-, 1.8.1.9 | thn:NK55_06300 or pasa:BAOM_2122 or bprc:D521_1445 or hcv:FTV88_2844 or rha:RHA1_ro08878 or mrs:Murru_3276 or ssah:HSISS4_00081 or ssah:HSISS4_01564 or taci:TDSAC_0959 | -
rxn34306_c: CHLREDRAFT_179884 aminotransferase-like protein [SP:A8JGE3_CHLRE] | Selenocysteine + AH2 ⇌ L-Alanine + Selenide + A | cytosol | 4.4.1.16 | rvi:RVIR1_05940 or ssah:HSISS4_00132 or cuj:CUL131002_1183c | -
rxn16213_c: methaneselenol:NADP+ oxidoreductase | Methylselenic acid + 2 NADPH + 3 H+ ⇌ Methaneselenol + 2 H2O + 2 NADP | cytosol | 1.8.1.9 | thn:NK55_06300 or pasa:BAOM_2122 or bprc:D521_1445 or hcv:FTV88_2844 or rha:RHA1_ro08878 or mrs:Murru_3276 or ssah:HSISS4_00081 or ssah:HSISS4_01564 or taci:TDSAC_0959 | -
rxn31264_c: O-phosphorylhomoserine phosphate-lyase (adding selenocysteine) | Selenocysteine + O-Phosphorylhomoserine ⇌ Selenocystathionine + Phosphate | cytosol | 2.5.1.48 | ssr:SALIVB_0349 | -
rxn03379_c: Selenocystathionine L-homocysteine-lyase (deaminating) | H2O + Selenocystathionine ⇌ Selenohomocysteine + NH3 + Pyruvate | cytosol | 4.4.1.8 | ssah:HSISS4_00280 or fpe:Ferpe_0257 | -
rxn16206_c: 5-methyltetrahydropteroyltri-L-glutamate:L-selenohomocysteine Se-methyltransferase | 5-Methyltetrahydropteroyltri-L-glutamate + Selenohomocysteine ⇌ Tetrahydropteroyltri-L-glutamate + Selenomethionine | cytosol | 2.1.1.13, 2.1.1.14 | daa:AKL17_2636 or ssah:HSISS4_01104 or strs:SSAL8618_09940 or ssr:SALIVB_2096 or stj:SALIVA_1177 | -
rxn06781_c: Selenomethionine:tRNAMet ligase (AMP-forming) | ATP + 2 H+ + Selenomethionine + tRNA(Met) ⇌ Selenomethionyl-tRNA(Met) + PPi + AMP | cytosol | 6.1.1.10 | ssah:HSISS4_00363 | -